De Novo Triacylglycerol Biosynthesis TG(20:0/20:2(11Z,14Z)/22:0) (SMP0076221, PW077237)

Organism: Bos taurus
Category: Metabolic

Summary:
A triglyceride (TG, triacylglycerol, TAG, or triacylglyceride) is an ester derived from glycerol and three fatty acids. Triglycerides are the main constituents of body fat in humans and other animals, as well as vegetable fat. They are also present in the blood to enable the bidirectional transference of adipose fat and blood glucose from the liver, and are a major component of human skin oils (Wikipedia). De novo biosynthesis of triglycerides is also known as the phosphatidic acid pathway, and it is mainly associated with the liver and adipose tissue. All membrane-localized enzymes are coloured dark green in the image. First, dihydroxyacetone phosphate (or glycerone phosphate) from glycolysis is used by the cytosolic enzyme glycerol-3-phosphate dehydrogenase [NAD(+)] to synthesize sn-glycerol 3-phosphate. Second, the mitochondrial outer membrane enzyme glycerol-3-phosphate acyltransferase esterifies an acyl-group to the sn-1 position of sn-glycerol 3-phosphate to form 1-acyl-sn-glycerol 3-phosphate (lysophosphatidic acid or LPA). The next three steps are localized to the endoplasmic reticulum membrane. The enzyme 1-acyl-sn-glycerol-3-phosphate acyltransferase converts LPA into phosphatidic acid (1,2-diacyl-sn-glycerol 3-phosphate) by esterifying an acyl-group to the sn-2 position of the glycerol backbone. Next, magnesium-dependent phosphatidate phosphatase catalyzes the conversion of phosphatidic acid into diacylglycerol. Last, the enzyme diacylglycerol O-acyltransferase synthesizes triacylglycerol from diacylglycerol and a fatty acyl-CoA.

Reactions and transport:
1. NADH + Dihydroxyacetone phosphate + Hydrogen Ion => NAD + Glycerol 3-phosphate; enzyme: Glycerol-3-phosphate dehydrogenase [NAD(+)], cytoplasmic (GPD1)
2. Eicosanoyl-CoA + Glycerol 3-phosphate => Coenzyme A + LPA(20:0/0:0); enzyme: Dihydroxyacetone phosphate acyltransferase (GNPAT)
3. Transport: LPA(20:0/0:0) [Mitochondrial Outer Membrane] => LPA(20:0/0:0) [Endoplasmic Reticulum Membrane]
4. LPA(20:0/0:0) + Eicosadienoyl-CoA => Coenzyme A + PA(20:0/20:2(11Z,14Z)); enzyme: 1-acyl-sn-glycerol-3-phosphate acyltransferase alpha (AGPAT1)
5. Water + PA(20:0/20:2(11Z,14Z)) => DG(20:0/20:2(11Z,14Z)/0:0) + Phosphate; enzyme: Lipin 1 (LPIN1)
6. DG(20:0/20:2(11Z,14Z)/0:0) + Docosanoyl-CoA => Coenzyme A + TG(20:0/20:2(11Z,14Z)/22:0); enzyme: Diacylglycerol O-acyltransferase 1 (DGAT1)

Linked pathways:
Glycolysis via Dihydroxyacetone phosphate

Proteins:
Glycerol-3-phosphate dehydrogenase [NAD(+)], cytoplasmic (GPD1, Q5EA88); Dihydroxyacetone phosphate acyltransferase (GNPAT, A4IF87); Lipin 1 (LPIN1, E1BPE8); Diacylglycerol O-acyltransferase 1 (DGAT1, Q8MK44); 1-acyl-sn-glycerol-3-phosphate acyltransferase alpha (AGPAT1, Q95JH2)

Metabolites:
Coenzyme A; DG(20:0/20:2(11Z,14Z)/0:0); Dihydroxyacetone phosphate; Docosanoyl-CoA; Eicosadienoyl-CoA; Eicosanoyl-CoA; Glycerol 3-phosphate; Hydrogen Ion; LPA(20:0/0:0); NAD; NADH; PA(20:0/20:2(11Z,14Z)); Phosphate; TG(20:0/20:2(11Z,14Z)/22:0); Water